AGORA2 Escherichia coli KTE173: Others
Organism: Escherichia coli KTE173
6 reactions and 8 genes.

1. Carnityl-CoA dehydratse (CRNCDH), EC 4.2.1.149
   L-Carnitinyl-CoA <=> crotonobetainyl-CoA + H2O  (cytosol)
   Genes: A133_RS21230 or WP_000004399.1

2. 2,3-dihydroxybenzoate adenylate synthase (DHBS), EC 2.7.7.58
   2,3-Dihydroxybenzoate + ATP + H+ => (2,3-Dihydroxybenzoyl)adenylate + Diphosphate  (cytosol)
   Genes: A133_RS18515

3. Protein arginine iminohydrolase (PARGIH)
   L-Arginyl-Protein + H2O + H+ <=> Ammonium + Protein L-citrulline  (cytosol)
   Genes: A133_RS18860

4. NADPH protein-disulfide oxidoreductase (PRODTHLOX)
   NADP+ + Protein dithiol <=> H+ + NADPH + Protein disulfide  (cytosol)
   Genes: A133_RS22915

5. triphosphoribosyl-dephospho-CoA synthase (TPRDPCOAS)
   ATP + Dephospho-CoA + H+ <=> Adenine + 2-(5-triphosphoribosyl)-3-dephospho-CoA  (cytosol)
   Genes: WP_001295473.1 or A133_RS09365

6. Peptide-methionine thioredoxin-disulfide S-oxidoreductase (TRDOXOX)
   H2O + Peptide-L-methionine + Oxidized thioredoxin <=> Peptide-L-methionine (R)-S-oxide + Reduced thioredoxin  (cytosol)
   Genes: A133_RS13140

Genes: A133_RS21230, WP_000004399.1, A133_RS18515, A133_RS18860, A133_RS22915, WP_001295473.1, A133_RS09365, A133_RS13140